Cofactor and Prosthetic Group Biosynthesis, Terpenoid backbone biosynthesis in Pseudomonas putida KT2440
Subsystem of cdm-EX_zn2_e1-no_metals_zincContext_Model (extrevaro/e-merlin), a genome-scale metabolic model of Pseudomonas putida KT2440. It holds 3 reactions and 2 genes.
The model file names no subsystems; reactions are grouped by the subsystem or pathway that their identifiers have in BiGG, VMH, KEGG or MetaCyc, so a group may be only a fragment of its pathway.

- 2-phospho-4-(cytidine 5'-diphospho)-2-C-methyl-D-erythritol => 2-C-methyl-D-erythritol 2,4-cyclodiphosphate + CMP C9H12N3O8P in the cytosol. 2-C-methyl-D-erythritol 2,4-cyclodiphosphate synthase (EC 4.6.1.12), encoded by PP_1618.
- 2-C-methyl-D-erythritol 4-phosphate + CTP C9H12N3O14P3 => 4-(cytidine 5'-diphospho)-2-C-methyl-D-erythritol + Diphosphate in the cytosol. 2-C-methyl-D-erythritol 4-phosphate cytidylyltransferase, encoded by PP_1614.
- 2-phospho-4-(cytidine 5'-diphospho)-2-C-methyl-D-erythritol => 2-C-methyl-D-erythritol 2,4-cyclodiphosphate + CMP C9H12N3O8P in the cytosol. 2-C-methyl-D-erythritol 2,4-cyclodiphosphate synthase (EC 4.6.1.12), encoded by PP_1618.

Genes: PP_1618, PP_1614